C3M10 (sirno/niche_expansion_data): Transport, Outer Membrane Porin
Organism: an organism or community that the file does not name
95 reactions and 4 genes.
The model file names no subsystems; reactions are grouped by the subsystem or pathway that their identifiers have in BiGG, VMH, KEGG or MetaCyc, so a group may be only a fragment of its pathway.

1. 23cAMP transport via diffusion (extracellular to periplasm)
   2',3'-Cyclic AMP [extracellular space] <=> 2',3'-Cyclic AMP [periplasm]

2. 23cCMP transport via diffusion (extracellular to periplasm)
   2',3'-Cyclic CMP [extracellular space] <=> 2',3'-Cyclic CMP [periplasm]

3. 23cGMP transport via diffusion (extracellular to periplasm)
   2',3'-Cyclic GMP [extracellular space] <=> 2',3'-Cyclic GMP [periplasm]

4. 23cUMP transport via diffusion (extracellular to periplasm)
   2',3'-Cyclic UMP [extracellular space] <=> 2',3'-Cyclic UMP [periplasm]

5. 3 hydroxyphenylacetic acid transport via diffusion extracellular to periplasm
   3 Hydroxyphenylacetic acid [extracellular space] <=> 3 Hydroxyphenylacetic acid [periplasm]
   Genes: SEED_fig_6666666_304727_peg_1416

6. 4-hydroxy-benzyl alcohol transport via diffusion (extracellular to periplasm)
   4-Hydroxy-benzyl alcohol [extracellular space] <=> 4-Hydroxy-benzyl alcohol [periplasm]
   Genes: SEED_fig_6666666_304727_peg_2020 or SEED_fig_6666666_304727_peg_3319

7. LalaDgluMdapDala (pentapeptide) transport via diffusion (extracellular to periplasm)
   L-alanine-D-glutamate-meso-2,6-diaminoheptanedioate-D-alanine [extracellular space] <=> L-alanine-D-glutamate-meso-2,6-diaminoheptanedioate-D-alanine [periplasm]

8. N-Acetyl-D-glucosamine transport via diffusion (extracellular to periplasm)
   N-Acetyl-D-glucosamine [extracellular space] <=> N-Acetyl-D-glucosamine [periplasm]

9. Acetate transport via diffusion (extracellular to periplasm)
   Acetate [extracellular space] <=> Acetate [periplasm]
   Genes: SEED_fig_6666666_304727_peg_2020 or SEED_fig_6666666_304727_peg_3319

10. L-alanine transport via diffusion (extracellular to periplasm)
   L-Alanine [extracellular space] <=> L-Alanine [periplasm]

11. GlcNAc-anhMurNAc transport via diffusion (extracellular to periplasm)
   N-Acetyl-D-glucosamine(anhydrous)N-Acetylmuramic acid [extracellular space] <=> N-Acetyl-D-glucosamine(anhydrous)N-Acetylmuramic acid [periplasm]

12. L-asparagine transport via diffusion (extracellular to periplasm)
   L-Asparagine [extracellular space] <=> L-Asparagine [periplasm]

13. Arsenite transport via diffusion (extracellular to periplasm)
   Arsenite [extracellular space] <=> Arsenite [periplasm]

14. L-aspartate transport via diffusion (extracellular to periplasm)
   L-Aspartate [extracellular space] <=> L-Aspartate [periplasm]

15. Butanesulfonate transport via diffusion (extracellular to periplasm)
   Butanesulfonate [extracellular space] <=> Butanesulfonate [periplasm]
   Genes: SEED_fig_6666666_304727_peg_2020 or SEED_fig_6666666_304727_peg_3319

16. Butyrate transport via diffusion (extracellular to periplasm)
   Butyrate (n-C4:0) [extracellular space] <=> Butyrate (n-C4:0) [periplasm]
   Genes: SEED_fig_6666666_304727_peg_2020 or SEED_fig_6666666_304727_peg_3319

17. Calcium (Ca+2) transport via diffusion (extracellular to periplasm), EC 3.6.3.8
   Calcium [extracellular space] <=> Calcium [periplasm]
   Genes: SEED_fig_6666666_304727_peg_2020 or SEED_fig_6666666_304727_peg_3319

18. Cadmium (Cd+2) transport via diffusion (extracellular to periplasm)
   Cadmium [extracellular space] <=> Cadmium [periplasm]
   Genes: SEED_fig_6666666_304727_peg_2020 or SEED_fig_6666666_304727_peg_3319

19. Choline transport via diffusion (extracellular to periplasm)
   Choline [extracellular space] <=> Choline [periplasm]

20. Cellobiose transport transport via diffusion extracellular to periplasm
   Cellobiose [extracellular space] <=> Cellobiose [periplasm]
   Genes: SEED_fig_6666666_304727_peg_1416

21. Cellobiose transport via permease
   Cellobiose [periplasm] => Cellobiose [cytosol]

22. Chloride (Cl-1) transport via diffusion (extracellular to periplasm)
   Chloride [extracellular space] <=> Chloride [periplasm]
   Genes: SEED_fig_6666666_304727_peg_2020 or SEED_fig_6666666_304727_peg_3319

23. Chloramphenicol transport via diffusion (extracellular to periplasm)
   Chloramphenicol [extracellular space] <=> Chloramphenicol [periplasm]

24. CO2 transport via diffusion (extracellular to periplasm)
   CO2 [extracellular space] <=> CO2 [periplasm]
   Genes: SEED_fig_6666666_304727_peg_2020 or SEED_fig_6666666_304727_peg_3319

25. Cobalt (Co+2) transport via diffusion (extracellular to periplasm)
   Co2+ [extracellular space] <=> Co2+ [periplasm]
   Genes: SEED_fig_6666666_304727_peg_2020 or SEED_fig_6666666_304727_peg_3319

26. L-carnitine transport via diffusion (extracellular to periplasm)
   L-Carnitine [extracellular space] <=> L-Carnitine [periplasm]

27. Copper (Cu+2) transport via diffusion (extracellular to periplasm)
   Cu2+ [extracellular space] <=> Cu2+ [periplasm]
   Genes: SEED_fig_6666666_304727_peg_2020 or SEED_fig_6666666_304727_peg_3319

28. Copper (Cu+1) transport via diffusion (extracellular to periplasm)
   Cu+ [extracellular space] <=> Cu+ [periplasm]
   Genes: SEED_fig_6666666_304727_peg_2020 or SEED_fig_6666666_304727_peg_3319

29. Cytidine transport via diffusion (extracellular to periplasm)
   Cytidine [extracellular space] <=> Cytidine [periplasm]

30. D-arabinose transport via diffusion (extracellular to periplasm)
   D Arabinose [extracellular space] <=> D Arabinose [periplasm]
   Genes: SEED_fig_6666666_304727_peg_1416

31. Decanoate transport via diffusion (extracellular to periplasm)
   Decanoate (n-C10:0) [extracellular space] <=> Decanoate (n-C10:0) [periplasm]

32. Doxorubicin transport via diffusion (extracellular to periplasm)
   Doxorubicin [extracellular space] <=> Doxorubicin [periplasm]

33. Ethanesulfonate transport via diffusion (extracellular to periplasm)
   Ethanesulfonate [extracellular space] <=> Ethanesulfonate [periplasm]
   Genes: SEED_fig_6666666_304727_peg_2020 or SEED_fig_6666666_304727_peg_3319

34. Ethanol transport via diffusion (extracellular to periplasm)
   Ethanol [extracellular space] <=> Ethanol [periplasm]
   Genes: SEED_fig_6666666_304727_peg_2020 or SEED_fig_6666666_304727_peg_3319

35. Iron (II) transport via diffusion (extracellular to periplasm)
   Fe2+ [extracellular space] <=> Fe2+ [periplasm]
   Genes: SEED_fig_6666666_304727_peg_2020 or SEED_fig_6666666_304727_peg_3319

36. Iron (III) transport via diffusion (extracellular to periplasm)
   Fe3+ [extracellular space] <=> Fe3+ [periplasm]
   Genes: SEED_fig_6666666_304727_peg_2020 or SEED_fig_6666666_304727_peg_3319

37. Formate transport via diffusion (extracellular to periplasm)
   Formate [extracellular space] <=> Formate [periplasm]
   Genes: SEED_fig_6666666_304727_peg_2020 or SEED_fig_6666666_304727_peg_3319

38. D-fructose transport via diffusion (extracellular to periplasm)
   D-Fructose [extracellular space] <=> D-Fructose [periplasm]

39. Fusidic acid transport via diffusion (extracellular to periplasm)
   Fusidic acid [extracellular space] <=> Fusidic acid [periplasm]

40. Glycero-3-phosphocholine transport via diffusion (extracellular to periplasm)
   Sn-Glycero-3-phosphocholine [extracellular space] <=> Sn-Glycero-3-phosphocholine [periplasm]

41. Glycero-3-phospho-1-inositol transport via diffusion (extracellular to periplasm)
   Sn-Glycero-3-phospho-1-inositol [extracellular space] <=> Sn-Glycero-3-phospho-1-inositol [periplasm]

42. Glycerophosphserine transport via diffusion (extracellular to periplasm)
   Glycerophosphoserine [extracellular space] <=> Glycerophosphoserine [periplasm]

43. D-galacturonate transport via diffusion (extracellular to periplasm)
   D-Galacturonate [extracellular space] <=> D-Galacturonate [periplasm]
   Genes: SEED_fig_6666666_304727_peg_2020 or SEED_fig_6666666_304727_peg_3319

44. Gamma-butyrobetaine transport via diffusion (extracellular to periplasm)
   Gamma-butyrobetaine [extracellular space] <=> Gamma-butyrobetaine [periplasm]

45. Glucose transport via diffusion (extracellular to periplasm)
   D-Glucose [extracellular space] <=> D-Glucose [periplasm]

46. D-glucuronat transport via diffusion (extracellular to periplasm)
   D-Glucuronate [extracellular space] <=> D-Glucuronate [periplasm]
   Genes: SEED_fig_6666666_304727_peg_2020 or SEED_fig_6666666_304727_peg_3319

47. L-glutamine transport via diffusion (extracellular to periplasm)
   L-Glutamine [extracellular space] <=> L-Glutamine [periplasm]

48. Glycine betaine transport via diffusion (extracellular to periplasm)
   Glycine betaine [extracellular space] <=> Glycine betaine [periplasm]

49. Glycerol-2-phosphate transport via diffusion (extracellular to periplasm)
   Glycerol 2-phosphate [extracellular space] <=> Glycerol 2-phosphate [periplasm]

50. Glycerol transport via diffusion (extracellular to periplasm)
   Glycerol [extracellular space] <=> Glycerol [periplasm]
   Genes: SEED_fig_6666666_304727_peg_2020 or SEED_fig_6666666_304727_peg_3319

51. Glycine transport via diffusion (extracellular to periplasm)
   Glycine [extracellular space] <=> Glycine [periplasm]

52. Guanosine transport via diffusion (extracellular to periplasm)
   Guanosine [extracellular space] <=> Guanosine [periplasm]

53. H2O transport via diffusion (extracellular to periplasm)
   H2O [extracellular space] <=> H2O [periplasm]
   Genes: SEED_fig_6666666_304727_peg_1315 or SEED_fig_6666666_304727_peg_2020 or SEED_fig_6666666_304727_peg_3319 (can also be spontaneous)

54. Hydrogen transport via diffusion (extracellular to periplasm)
   H2 [extracellular space] <=> H2 [periplasm]
   Genes: SEED_fig_6666666_304727_peg_2020 or SEED_fig_6666666_304727_peg_3319

55. L-histidine transport via diffusion (extracellular to periplasm)
   L-Histidine [extracellular space] <=> L-Histidine [periplasm]

56. Proton transport via diffusion (extracellular to periplasm)
   H+ [extracellular space] <=> H+ [periplasm]
   Genes: SEED_fig_6666666_304727_peg_2020 or SEED_fig_6666666_304727_peg_3319

57. Hypoxanthine transport via diffusion (extracellular to periplasm)
   Hypoxanthine [extracellular space] <=> Hypoxanthine [periplasm]
   Genes: SEED_fig_6666666_304727_peg_2020 or SEED_fig_6666666_304727_peg_3319

58. L-isoleucine transport via diffusion (extracellular to periplasm)
   L-Isoleucine [extracellular space] <=> L-Isoleucine [periplasm]
   Genes: SEED_fig_6666666_304727_peg_2020 or SEED_fig_6666666_304727_peg_3319

59. Isethionate transport via diffusion (extracellular to periplasm)
   Isethionic acid [extracellular space] <=> Isethionic acid [periplasm]
   Genes: SEED_fig_6666666_304727_peg_2020 or SEED_fig_6666666_304727_peg_3319

60. Potassium transport via diffusion (extracellular to periplasm)
   Potassium [extracellular space] <=> Potassium [periplasm]
   Genes: SEED_fig_6666666_304727_peg_2020 or SEED_fig_6666666_304727_peg_3319

61. L-leucine transport via diffusion (extracellular to periplasm)
   L-Leucine [extracellular space] <=> L-Leucine [periplasm]
   Genes: SEED_fig_6666666_304727_peg_2020 or SEED_fig_6666666_304727_peg_3319

62. L-lysine transport via diffusion (extracellular to periplasm)
   L-Lysine [extracellular space] <=> L-Lysine [periplasm]
   Genes: SEED_fig_6666666_304727_peg_2020 or SEED_fig_6666666_304727_peg_3319

63. Methanol transport via diffusion (extracellular to periplasm)
   Methanol [extracellular space] <=> Methanol [periplasm]
   Genes: SEED_fig_6666666_304727_peg_2020 or SEED_fig_6666666_304727_peg_3319

64. L-methionine transport via diffusion (extracellular to periplasm)
   L-Methionine [extracellular space] <=> L-Methionine [periplasm]

65. Magnesium (Mg+2) transport via diffusion (extracellular to periplasm)
   Magnesium [extracellular space] <=> Magnesium [periplasm]
   Genes: SEED_fig_6666666_304727_peg_2020 or SEED_fig_6666666_304727_peg_3319

66. Minocycline transport via diffusion (extracellular to periplasm)
   Minocycline [extracellular space] <=> Minocycline [periplasm]

67. Manganese (Mn+2) transport via diffusion (extracellular to periplasm)
   Mn2+ [extracellular space] <=> Mn2+ [periplasm]
   Genes: SEED_fig_6666666_304727_peg_2020 or SEED_fig_6666666_304727_peg_3319

68. Molybdate transport via diffusion (extracellular to periplasm)
   Molybdate [extracellular space] <=> Molybdate [periplasm]
   Genes: SEED_fig_6666666_304727_peg_2020 or SEED_fig_6666666_304727_peg_3319

69. Methanesulfonate transport via diffusion (extracellular to periplasm)
   Methanesulfonate [extracellular space] <=> Methanesulfonate [periplasm]
   Genes: SEED_fig_6666666_304727_peg_2020 or SEED_fig_6666666_304727_peg_3319

70. Nitrious oxide transport via diffusion (extracellular to periplasm)
   Nitrous oxide [extracellular space] <=> Nitrous oxide [periplasm]

71. Sodium transport via diffusion (extracellular to periplasm)
   Sodium [extracellular space] <=> Sodium [periplasm]
   Genes: SEED_fig_6666666_304727_peg_2020 or SEED_fig_6666666_304727_peg_3319

72. Ammonia transport via diffusion (extracellular to periplasm)
   Ammonium [extracellular space] <=> Ammonium [periplasm]
   Genes: SEED_fig_6666666_304727_peg_2020 or SEED_fig_6666666_304727_peg_3319 (can also be spontaneous)

73. Nickel transport via diffusion (extracellular to periplasm)
   Nickel [extracellular space] <=> Nickel [periplasm]
   Genes: SEED_fig_6666666_304727_peg_2020 or SEED_fig_6666666_304727_peg_3319

74. Nitrite transport via diffusion (extracellular to periplasm)
   Nitrite [extracellular space] <=> Nitrite [periplasm]
   Genes: SEED_fig_6666666_304727_peg_2020 or SEED_fig_6666666_304727_peg_3319

75. Nitrate transport via diffusion (extracellular to periplasm)
   Nitrate [extracellular space] <=> Nitrate [periplasm]
   Genes: SEED_fig_6666666_304727_peg_2020 or SEED_fig_6666666_304727_peg_3319

76. Octanoate transport via diffusion (extracellular to periplasm)
   Octanoate (n-C8:0) [extracellular space] <=> Octanoate (n-C8:0) [periplasm]

77. Phosphate transport via diffusion (extracellular to periplasm)
   Phosphate [extracellular space] <=> Phosphate [periplasm]
   Genes: SEED_fig_6666666_304727_peg_2020 or SEED_fig_6666666_304727_peg_3319

78. Propionate transport via diffusion
   Propionate (n-C3:0) [extracellular space] <=> Propionate (n-C3:0) [periplasm]
   Genes: SEED_fig_6666666_304727_peg_2020 or SEED_fig_6666666_304727_peg_3319

79. L-Prolinylglycine transport via diffusion (extracellular to periplasm)
   L-Prolinylglycine [extracellular space] <=> L-Prolinylglycine [periplasm]

80. Pyruvate transport via diffusion (extracellular to periplasm)
   Pyruvate [extracellular space] <=> Pyruvate [periplasm]
   Genes: SEED_fig_6666666_304727_peg_2020 or SEED_fig_6666666_304727_peg_3319

81. Raffinose transport transport via diffusion extracellular to periplasm
   Raffinose [extracellular space] <=> Raffinose [periplasm]
   Genes: SEED_fig_6666666_304727_peg_1416

82. Ribose transport via diffusion (extracellular to periplasm)
   D-Ribose [extracellular space] <=> D-Ribose [periplasm]

83. Salicin transport transport via diffusion extracellular to periplasm
   Salicin [extracellular space] <=> Salicin [periplasm]
   Genes: SEED_fig_6666666_304727_peg_1416

84. L-serine transport via diffusion (extracellular to periplasm)
   L-Serine [extracellular space] <=> L-Serine [periplasm]

85. Sulfite transport via diffusion (extracellular to periplasm)
   Sulfite [extracellular space] <=> Sulfite [periplasm]
   Genes: SEED_fig_6666666_304727_peg_2020 or SEED_fig_6666666_304727_peg_3319

86. Sulfate transport via diffusion (extracellular to periplasm)
   Sulfate [extracellular space] <=> Sulfate [periplasm]
   Genes: SEED_fig_6666666_304727_peg_2020 or SEED_fig_6666666_304727_peg_3319

87. Sucrose transport transport via diffusion (extracellular to periplasm)
   Sucrose [extracellular space] <=> Sucrose [periplasm]

88. Taurine transport via diffusion (extracellular to periplasm)
   Taurine [extracellular space] <=> Taurine [periplasm]
   Genes: SEED_fig_6666666_304727_peg_2020 or SEED_fig_6666666_304727_peg_3319

89. Thiamine transport via diffusion (extracellular to periplasm)
   Thiamin [extracellular space] <=> Thiamin [periplasm]

90. Trehalose transport via diffusion (extracellular to periplasm)
   Trehalose [extracellular space] <=> Trehalose [periplasm]

91. Thiosulfate transport via diffusion (extracellular to periplasm)
   Thiosulfate [extracellular space] <=> Thiosulfate [periplasm]
   Genes: SEED_fig_6666666_304727_peg_2020 or SEED_fig_6666666_304727_peg_3319

92. Tetracycline transport via diffusion (extracellular to periplasm)
   Tetracycline [extracellular space] <=> Tetracycline [periplasm]

93. L-valine transport via diffusion (extracellular to periplasm)
   L-Valine [extracellular space] <=> L-Valine [periplasm]
   Genes: SEED_fig_6666666_304727_peg_2020 or SEED_fig_6666666_304727_peg_3319

94. D-xylose transport via diffusion (extracellular to periplasm)
   D-Xylose [extracellular space] <=> D-Xylose [periplasm]

95. Zinc (Zn+2) transport via diffusion (extracellular to periplasm)
   Zinc [extracellular space] <=> Zinc [periplasm]
   Genes: SEED_fig_6666666_304727_peg_2020 or SEED_fig_6666666_304727_peg_3319